One subsystem of AGORA2 Enterococcus faecalis 182970, a genome-scale metabolic model of Enterococcus faecalis 182970, version 2.01: 11 reactions and 12 genes.

1. 3-deoxy-D-arabino-heptulosonate 7-phosphate synthetase, EC 4.1.2.15
   D-Erythrose 4-phosphate + H2O + Phosphoenolpyruvate => 2-Dehydro-3-deoxy-D-arabino-heptonate 7-phosphate + phosphate  (cytosol)
   Genes: unknown genes and Q9I_RS05160

2. 3-dehydroquinate synthase, EC 4.2.3.4
   2-Dehydro-3-deoxy-D-arabino-heptonate 7-phosphate => 3-Dehydroquinate + phosphate  (cytosol)
   Genes: Q9I_RS05155

3. 3-dehydroquinate dehydratase, irreversible, EC 4.2.1.10
   3-Dehydroquinate => 3-Dehydroshikimate + H2O  (cytosol)
   Genes: Q9I_RS04095

4. shikimate dehydrogenase, EC 1.1.1.25
   3-Dehydroshikimate + H+ + NADPH <=> NADP+ + Shikimate  (cytosol)
   Genes: Q9I_RS05165

5. shikimate kinase, EC 2.7.1.71
   ATP + Shikimate => ADP + H+ + Shikimate 5-phosphate  (cytosol)
   Genes: 1151194.3.346_1.peg

6. 3-phosphoshikimate 1-carboxyvinyltransferase, EC 2.5.1.19
   Phosphoenolpyruvate + Shikimate 5-phosphate <=> 5-O-(1-Carboxyvinyl)-3-phosphoshikimate + phosphate  (cytosol)
   Genes: 1151194.3.347.peg

7. chorismate synthase, EC 4.2.3.5
   5-O-(1-Carboxyvinyl)-3-phosphoshikimate => chorismate + phosphate  (cytosol)
   Genes: 1151194.3.349_9.peg

8. chorismate mutase, EC 5.4.99.5
   chorismate => Prephenate  (cytosol)
   Genes: 1151194.3.2744_10.peg

9. L-arogenate:2-oxoglutarate aminotransferase, EC 2.6.1.57
   L-Arogenate + Oxaloacetate <=> L-aspartate + Prephenate  (cytosol)
   Genes: 1151194.3.1119_21.peg or 1151194.3.1740_21.peg or 1151194.3.2661_21.peg

10. prephenate dehydratase, EC 4.2.1.51
   H+ + Prephenate => CO2 + H2O + keto-phenylpyruvate  (cytosol)
   Genes: 1151194.3.345_13.peg

11. Phenylalanine Transaminase, EC 2.6.1.1, 2.6.1.42, 2.6.1.5, 2.6.1.57, 2.6.1.58, 2.6.1.9
   2-Oxoglutarate + L-phenylalanine <=> L-glutamate + keto-phenylpyruvate  (cytosol)
   Genes: 1151194.3.1119_21.peg or 1151194.3.1740_21.peg or 1151194.3.2661_21.peg

Subsystem: Phenylalanine metabolism